Gut microbiome atlas model msp_0729: Glycerolipid metabolism
Organism: [Ruminococcaceae] bacterium CIM:MAG 1170 1 (metagenomic species pangenome msp_0729)
11 reactions.
The model file names no subsystems; reactions are grouped by the subsystem or pathway that their identifiers have in BiGG, VMH, KEGG or MetaCyc, so a group may be only a fragment of its pathway.

1. Glycerol:NAD+ oxidoreductase (rxn00763), EC 1.1.1.1, 1.1.1.2, 1.1.1.21, 1.1.1.72
   NADH + H+ + D-Glyceraldehyde => NAD + Glycerol  (cytosol)

2. ATP:glycerol 3-phosphotransferase (rxn00615), EC 2.7.1.30
   ATP + Glycerol => ADP + Glycerol-3-phosphate  (cytosol)

3. acyl-CoA:sn-glycerol-3-phosphate 1-O-acyltransferase (rxn05901), EC 2.3.1.15
   Glycerol-3-phosphate + Acyl-CoA => CoA + 1-Acyl-sn-glycerol 3-phosphate  (cytosol)

4. 1-acylglycerol-3-phosphate O-acyltransferase (rxn06140), EC 2.3.1.51
   1-Acyl-sn-glycerol 3-phosphate + Acyl-CoA => CoA + 1,2-diacyl-sn-glycerol 3-phosphate  (cytosol)

5. Glycerol:NADP+ oxidoreductase (rxn00765), EC 1.1.1.1, 1.1.1.2, 1.1.1.21, 1.1.1.72
   NADPH + H+ + D-Glyceraldehyde => NADP + Glycerol  (cytosol)

6. Glycerol-ester acylhydrolase (rxn00983), EC 3.1.1.23, 3.1.1.79
   H2O + Glyceride => Carboxylic acid + H+ + Glycerol  (cytosol)

7. ATP:1,2-diacylglycerol 3-phosphotransferase (rxn06139), EC 2.7.1.107
   ATP + 1,2-Diacyl-sn-glycerol => ADP + 1,2-diacyl-sn-glycerol 3-phosphate  (cytosol)

8. 1,2-Diacyl-sn-glycerol acylhydrolase (rxn06217), EC 3.1.1.3, 3.1.1.79
   H2O + 1,2-Diacyl-sn-glycerol => Carboxylic acid + H+ + Glyceride  (cytosol)

9. UDPglucose:1,2-diacylglycerol 3-D-glucosyltransferase (rxn06219), EC 2.4.1.157
   UDP-glucose + 1,2-Diacyl-sn-glycerol <=> UDP + Glcbeta1->3acyl2Gro  (cytosol)

10. Diglucosyl diacylglycerol synthase (rxn06671), EC 2.4.1.-
   UDP-glucose + Glcbeta1->3acyl2Gro <=> UDP + Diglucosyl-diacylglycerol  (cytosol)

11. Phosphatidylglycerol:membrane-derived-oligosaccharide-D-glucose (rxn06850), EC 2.7.8.20
   Phosphatidylglycerol + Diglucosyl-diacylglycerol <=> 1,2-Diacyl-sn-glycerol + Glycerophosphoglycoglycerolipid  (cytosol)